Path2Models BMID000000142315: Citrate cycle (TCA cycle)
Organism: Geobacter sulfurreducens (strain DL-1 / KN400)
26 reactions and 36 genes.
The model assigns no subsystems; reactions are grouped by the KEGG pathway of their KEGG reaction, so a group may be only a fragment of its pathway. Arrows are two-way because the pipeline did not curate directions.

1. oxalosuccinate carboxy-lyase (2-oxoglutarate-forming), EC 1.1.1.41, 1.1.1.42, 4.1.1.-
   H(+) + oxalatosuccinate(3-) <=> CO(2) + 2-oxoglutarate  (intracellular)
   Genes: KN400_1492

2. 2-oxoglutarate:ferredoxin oxidoreductase (decarboxylating), EC 1.2.7.3
   2 H(+) + CO(2) + 2 reduced ferredoxin + succinyl-CoA(5-) <=> CoA + 2 oxidized ferredoxin + 2-oxoglutarate  (intracellular)
   Genes: KN400_1494 or KN400_1495 or KN400_1496 or KN400_1497 or KN400_1885 or KN400_1886 or KN400_1887 or KN400_1888 or KN400_2394 or KN400_2396 or KN400_2397 or KN400_2535

3. R00621, EC 1.2.4.2
   2 H(+) + 2-oxoglutarate + Thiamine diphosphate <=> CO(2) + 3-Carboxy-1-hydroxypropyl-ThPP  (intracellular)
   Genes: KN400_2397 or KN400_1494 or KN400_1495 or KN400_1496 or KN400_1497 or KN400_1885 or KN400_1886 or KN400_1887 or KN400_1888 or KN400_2394 or KN400_2396 or KN400_2535

4. R03316, EC 1.2.4.2
   [Dihydrolipoyllysine-residue succinyltransferase] S-succinyldihydrolipoyllysine + Thiamine diphosphate <=> 3-Carboxy-1-hydroxypropyl-ThPP + Enzyme N6-(lipoyl)lysine  (intracellular)
   Genes: KN400_2397 or KN400_1494 or KN400_1495 or KN400_1496 or KN400_1497 or KN400_1885 or KN400_1886 or KN400_1887 or KN400_1888 or KN400_2394 or KN400_2396 or KN400_2535

5. R03270, EC 1.2.4.1
   H(+) + [Dihydrolipoyllysine-residue acetyltransferase] S-acetyldihydrolipoyllysine + Thiamine diphosphate <=> 2-Hydroxyethyl-ThPP + Enzyme N6-(lipoyl)lysine  (intracellular)
   Genes: KN400_2385 or KN400_2391 or KN400_2595 or KN400_2596 or KN400_2384 or KN400_2394 or KN400_2535 or KN400_2597

6. pyruvate:thiamin diphosphate acetaldehydetransferase (decarboxylating), EC 1.2.4.1, 2.2.1.6, 4.1.1.1
   H(+) + H(+) + pyruvate + Thiamine diphosphate <=> CO(2) + 2-Hydroxyethyl-ThPP  (intracellular)
   Genes: KN400_2385 or KN400_2391 or KN400_2595 or KN400_2596 or KN400_1936 or KN400_1937 or KN400_2384 or KN400_2394 or KN400_2535 or KN400_2597

7. GTP:oxaloacetate carboxy-lyase (adding GTP;phosphoenolpyruvate-forming), EC 4.1.1.32
   H(+) + oxaloacetate + GTP <=> CO(2) + GDP(2-) + phosphoenolpyruvate  (intracellular)
   Genes: KN400_3329

8. ITP:oxaloacetate carboxy-lyase (adding ITP; phosphoenolpyruvate-forming), EC 4.1.1.32, 4.1.1.49
   H(+) + CO(2) + phosphoenolpyruvate + IDP <=> ITP(3-) + oxaloacetate  (intracellular)
   Genes: KN400_3329

9. Succinate:CoA ligase (IDP-forming), EC 6.2.1.4
   H(+) + phosphate + IDP + succinyl-CoA(5-) <=> CoA + succinate(2-) + ITP(3-)  (intracellular)
   Genes: KN400_1036 or KN400_1037

10. Succinate:CoA ligase (ADP-forming), EC 6.2.1.4, 6.2.1.5
   ADP + phosphate + succinyl-CoA(5-) <=> CoA + succinate(2-) + ATP  (intracellular)
   Genes: KN400_1036 or KN400_1037

11. Succinate:CoA ligase (GDP-forming), EC 6.2.1.4
   H(+) + CoA + succinate(2-) + GTP <=> GDP(2-) + phosphate + succinyl-CoA(5-)  (intracellular)
   Genes: KN400_1036 or KN400_1037

12. succinyl-CoA:enzyme N6-(dihydrolipoyl)lysine S-succinyltransferase, EC 2.3.1.61
   dihydrolipoylprotein + succinyl-CoA(5-) <=> CoA + [Dihydrolipoyllysine-residue succinyltransferase] S-succinyldihydrolipoyllysine  (intracellular)
   Genes: KN400_2396 or KN400_1494 or KN400_1495 or KN400_1496 or KN400_1497 or KN400_1885 or KN400_1886 or KN400_1887 or KN400_1888 or KN400_2394 or KN400_2397 or KN400_2535

13. Succinate:ubiquinone oxidoreductase, EC 1.3.5.1
   succinate(2-) + Ubiquinone <=> Ubiquinol + fumarate(2-)  (intracellular)
   Genes: KN400_1152 or KN400_1153 or KN400_1154

14. (S)-malate hydro-lyase (fumarate-forming), EC 4.2.1.2
   H2O + fumarate(2-) <=> (S)-malate  (intracellular)
   Genes: KN400_0974

15. (S)-malate:NAD+ oxidoreductase, EC 1.1.1.299, 1.1.1.37, 1.1.1.38
   H(+) + NADH(2-) + oxaloacetate <=> NAD(+) + (S)-malate  (intracellular)
   Genes: KN400_1493

16. enzyme N6-(dihydrolipoyl)lysine:NAD+ oxidoreductase, EC 1.8.1.4
   H(+) + NADH(2-) + Enzyme N6-(lipoyl)lysine <=> dihydrolipoylprotein + NAD(+)  (intracellular)
   Genes: KN400_2394 or KN400_2535 or KN400_1494 or KN400_1495 or KN400_1496 or KN400_1497 or KN400_1885 or KN400_1886 or KN400_1887 or KN400_1888 or KN400_2396 or KN400_2397 or KN400_2384 or KN400_2385 or KN400_2391 or KN400_2595 or KN400_2596 or KN400_2597

17. acetyl-CoA:enzyme N6-(dihydrolipoyl)lysine S-acetyltransferase, EC 2.3.1.12
   dihydrolipoylprotein + acetyl-CoA(4-) <=> CoA + [Dihydrolipoyllysine-residue acetyltransferase] S-acetyldihydrolipoyllysine  (intracellular)
   Genes: KN400_2384 or KN400_2597 or KN400_2385 or KN400_2391 or KN400_2394 or KN400_2535 or KN400_2595 or KN400_2596

18. Isocitrate:NAD+ oxidoreductase (decarboxylating), EC 1.1.1.286, 1.1.1.41
   NAD(+) + isocitrate(3-) <=> NADH(2-) + CO(2) + 2-oxoglutarate  (intracellular)
   Genes: KN400_1492

19. pyruvate:ferredoxin 2-oxidoreductase (CoA-acetylating), EC 1.2.7.-, 1.2.7.1
   H(+) + CO(2) + reduced ferredoxin + acetyl-CoA(4-) <=> CoA + oxidized ferredoxin + pyruvate  (intracellular)
   Genes: KN400_2127 or KN400_2384 or KN400_2385 or KN400_2391 or KN400_2394 or KN400_2535 or KN400_2595 or KN400_2596 or KN400_2597 or KN400_0073

20. Pyruvate:carbon-dioxide ligase (ADP-forming), EC 6.4.1.1
   pyruvate + ATP + bicarbonate <=> H(+) + oxaloacetate + ADP + phosphate  (intracellular)
   Genes: KN400_2376

21. acetyl-CoA:oxaloacetate C-acetyltransferase (thioester-hydrolysing), EC 2.3.3.1, 2.3.3.3, 4.1.3.7
   H2O + acetyl-CoA(4-) + oxaloacetate <=> H(+) + CoA + citrate  (intracellular)
   Genes: KN400_1082

22. citrate hydro-lyase (cis-aconitate-forming), EC 4.2.1.3, 4.2.1.4
   H2O + cis-aconitate(3-) <=> citrate  (intracellular)
   Genes: KN400_0825 or KN400_1684 or KN400_2393

23. acetyl-CoA:oxaloacetate C-acetyltransferase [(pro-S)-carboxymethyl-forming, ADP-phosphorylating], EC 2.3.3.8, 4.1.3.6
   CoA + citrate + ATP <=> acetyl-CoA(4-) + oxaloacetate + ADP + phosphate  (intracellular)
   Genes: KN400_1082

24. ATP:oxaloacetate carboxy-lyase (transphosphorylating;phosphoenolpyruvate-forming), EC 4.1.1.49
   CO(2) + ADP + phosphoenolpyruvate <=> ATP + oxaloacetate  (intracellular)
   Genes: KN400_3329

25. Isocitrate:NADP+ oxidoreductase, EC 1.1.1.42
   H(+) + oxalatosuccinate(3-) + NADPH <=> NADP(+) + isocitrate(3-)  (intracellular)
   Genes: KN400_1492

26. isocitrate hydro-lyase (cis-aconitate-forming), EC 4.2.1.3
   H2O + cis-aconitate(3-) <=> isocitrate(3-)  (intracellular)
   Genes: KN400_0825 or KN400_1684 or KN400_2393

Genes: KN400_2385, KN400_2391, KN400_2595, KN400_2596, KN400_1936, KN400_1937, KN400_2384, KN400_2394, KN400_2535, KN400_2597, KN400_1494, KN400_1495, KN400_1496, KN400_1497, KN400_1885, KN400_1886, KN400_1887, KN400_1888, KN400_2396, KN400_2397, KN400_3329, KN400_1036, KN400_1037, KN400_1492, KN400_0974, KN400_0825, KN400_1684, KN400_2393, KN400_1082, KN400_1493, KN400_2376, KN400_2127, KN400_0073, KN400_1152, KN400_1153, KN400_1154